One subsystem of Mada85 (Talon-Jost/SynCom), a genome-scale metabolic model of an organism or community that the file does not name: 7 reactions and 4 genes.

1. ATP:nicotinamide-nucleotide adenylyltransferase, EC 2.7.7.18
   ATP + Nicotinamide ribonucleotide ⇌ PPi + NAD  (cytosol)
   Genes: gnl_DSMZ_unitig_0_quiver_consensus_1119416_1119970
   KEGG R00137; MetaNetX MNXR95841

2. Nicotinamide amidohydrolase, EC 3.5.1.19
   H2O + Nicotinamide → NH3 + Niacin  (cytosol)
   KEGG R01268; MetaNetX MNXR101977

3. Nicotinate D-ribonucleotide:diphosphate phosphoribosyltransferase, EC 6.3.4.21, 2.4.2.11
   PRPP + Niacin → PPi + Nicotinate ribonucleotide  (cytosol)
   Genes: gnl_DSMZ_unitig_0_quiver_consensus_2225847_2227112

4. ATP:nicotinamide-nucleotide adenylyltransferase, EC 2.7.7.18
   ATP + Nicotinate ribonucleotide ⇌ PPi + Deamido-NAD  (cytosol)
   Genes: gnl_DSMZ_unitig_0_quiver_consensus_1119416_1119970
   KEGG R03005; MetaNetX MNXR101978

5. deamido-NAD+:ammonia ligase (AMP-forming), EC 6.3.5.1
   NH3 + ATP + Deamido-NAD → PPi + 2 H+ + NAD + AMP  (cytosol)
   Genes: gnl_DSMZ_unitig_0_quiver_consensus_2462421_2463386 or gnl_DSMZ_unitig_0_quiver_consensus_3093976_3096066
   KEGG R00189; MetaNetX MNXR101897

6. Deamido-NAD+:L-glutamine amido-ligase (AMP-forming), EC 6.3.5.1
   H2O + ATP + L-Glutamine + Deamido-NAD → PPi + 2 H+ + NAD + L-Glutamate + AMP  (cytosol)
   Genes: gnl_DSMZ_unitig_0_quiver_consensus_3093976_3096066
   KEGG R00257; MetaNetX MNXR97678

7. nicotinic acid mononucleotide pyrophosphorylase, EC 6.3.4.21, 2.4.2.11
   H2O + ATP + PRPP + Niacin → PPi + Phosphate + H+ + ADP + Nicotinate ribonucleotide  (cytosol)
   Genes: gnl_DSMZ_unitig_0_quiver_consensus_2225847_2227112
   KEGG R01724; MetaNetX MNXR101909

Subsystem: NAD salvage pathway I (PNC VI cycle)